cholesterol degradation to androstenedione III (anaerobic) in an organism or community that the file does not name
Subsystem of Mada85 (Talon-Jost/SynCom), a genome-scale metabolic model of an organism or community that the file does not name. It holds 18 reactions and 1 gene.

reaction | equation | compartment | EC | gene rule | PMID
rxn01337_c0: 3beta-Hydroxyandrost-5-en-17-one:NAD+ 3-oxidoreductase/delta5-delta-4 isomerase | NAD + DHA <-> H+ + NADH + Androstenedione | cytosol | 5.3.3.1 | gnl_DSMZ_unitig_0_quiver_consensus_137215_135776 | -
rxn01339_c0: 3beta-Hydroxyandrost-5-en-17-one:NADP+ 3-oxidoreductase | NADP + DHA <-> H+ + NADPH + Androstenedione | cytosol | 5.3.3.1 | gnl_DSMZ_unitig_0_quiver_consensus_137215_135776 | -
rxn01586_c0: Pregnenolone:NAD+ 3-oxidoreductase | NAD + Pregnenolone <-> H+ + NADH + Progesterone | cytosol | 5.3.3.1 | gnl_DSMZ_unitig_0_quiver_consensus_137215_135776 | -
rxn01587_c0: Pregnenolone:NADP+ 3-oxidoreductase | NADP + Pregnenolone <-> H+ + NADPH + Progesterone | cytosol | 5.3.3.1 | gnl_DSMZ_unitig_0_quiver_consensus_137215_135776 | -
rxn01809_c0: Testosterone delta5-delat4-isomerase | H+ + NADH + Testosterone <-> NAD + Androstenediol | cytosol | 5.3.3.1 | gnl_DSMZ_unitig_0_quiver_consensus_137215_135776 | -
rxn01810_c0: Testosterone delta5-delat4-isomerase | H+ + NADPH + Testosterone <-> NADP + Androstenediol | cytosol | 5.3.3.1 | gnl_DSMZ_unitig_0_quiver_consensus_137215_135776 | -
rxn01914_c0: 3-Oxo-delta5-steroid delta5-delat4-isomerase | 3-Oxo-delta5-steroid <-> 3-Oxo-delta4-steroid | cytosol | 5.3.3.1 | gnl_DSMZ_unitig_0_quiver_consensus_137215_135776 | -
rxn02038_c0: Cortisol delta5-delat4-isomerase | H+ + NADH + Cortisol <-> NAD + 11beta,17alpha,21-Trihydroxypregnenolone | cytosol | 5.3.3.1 | gnl_DSMZ_unitig_0_quiver_consensus_137215_135776 | -
rxn02040_c0: Cortisol delta5-delat4-isomerase | H+ + NADPH + Cortisol <-> NADP + 11beta,17alpha,21-Trihydroxypregnenolone | cytosol | 5.3.3.1 | gnl_DSMZ_unitig_0_quiver_consensus_137215_135776 | -
rxn02385_c0: 17alpha-Hydroxypregnenolone:NAD+ 3-oxidoreductase | NAD + 17alpha-Hydroxypregnenolone <-> H+ + NADH + 17alpha-Hydroxyprogesterone | cytosol | 5.3.3.1 | gnl_DSMZ_unitig_0_quiver_consensus_137215_135776 | -
rxn02386_c0: 17alpha-Hydroxypregnenolone:NADP+ 3-oxidoreductase | NADP + 17alpha-Hydroxypregnenolone <-> H+ + NADPH + 17alpha-Hydroxyprogesterone | cytosol | 5.3.3.1 | gnl_DSMZ_unitig_0_quiver_consensus_137215_135776 | -
rxn02905_c0: 21-Hydroxypregnenolone:NAD+ 3-oxidoreductase | NAD + 21-Hydroxypregnenolone <-> H+ + NADH + DOC | cytosol | 5.3.3.1 | gnl_DSMZ_unitig_0_quiver_consensus_137215_135776 | -
rxn02906_c0: 21-Hydroxypregnenolone:NADP+ 3-oxidoreductase | NADP + 21-Hydroxypregnenolone <-> H+ + NADPH + DOC | cytosol | 5.3.3.1 | gnl_DSMZ_unitig_0_quiver_consensus_137215_135776 | -
rxn03198_c0: 16alpha-Hydroxyandrost-4-ene-3,17-dione delta5-delat4-isomerase | H+ + NADH + 4-Androsten-16alpha-ol-3,17-dione <-> NAD + 16alpha-Hydroxydehydroepiandrosterone | cytosol | 5.3.3.1 | gnl_DSMZ_unitig_0_quiver_consensus_137215_135776 | -
rxn03199_c0: 16alpha-Hydroxyandrost-4-ene-3,17-dione delta5-delat4-isomerase | H+ + NADPH + 4-Androsten-16alpha-ol-3,17-dione <-> NADP + 16alpha-Hydroxydehydroepiandrosterone | cytosol | 5.3.3.1 | gnl_DSMZ_unitig_0_quiver_consensus_137215_135776 | -
rxn03317_c0: 11-Deoxycortisol delta5-delat4-isomerase | H+ + NADH + Cortodoxone <-> NAD + 17alpha,21-Dihydroxypregnenolone | cytosol | 5.3.3.1 | gnl_DSMZ_unitig_0_quiver_consensus_137215_135776 | -
rxn03319_c0: 11-Deoxycortisol delta5-delat4-isomerase | H+ + NADPH + Cortodoxone <-> NADP + 17alpha,21-Dihydroxypregnenolone | cytosol | 5.3.3.1 | gnl_DSMZ_unitig_0_quiver_consensus_137215_135776 | -
rxn07271_c0: Delta5-3-ketosteroid isomerase | Campesterol <-> Campest-4-en-3beta-ol | cytosol | 5.3.3.1 | gnl_DSMZ_unitig_0_quiver_consensus_137215_135776 | -